Cardiolipin Biosynthesis CL(10:0/14:1(11Z)/15:0/27:0) (SMP0003504, PW004302)

Organism: Saccharomyces cerevisiae
Category: Metabolite Pathway / Metabolic

Summary
The biosynthesis of cardiolipin (CL) begins in the endoplasmic reticulum. Glycerone phosphate interacts with an NADPH resulting in the release of NADP and glycerol 3-phosphate. Glycerol 3-phosphate reacts with glycerol-3-phosphate O-acyltransferase resulting in the release of 1-acyl-sn-glycerol 3-phosphate (lysophosphatidic acid or LysoPA). The resulting compound reacts with an acyl-CoA via lysophosphatidate acyltransferase, resulting in the release of a phosphatidic acid (PA or 1,2-diacyl-sn-glycerol 3-phosphate). Phosphatidic acid is transported to the mitochondrial outer membrane. Once in, it gets transported into the mitochondrial inner membrane. The phosphatidic acid reacts with cytidine triphosphate through a phosphatidate cytidyltransferase resulting in the release of a CDP-diacylglycerol (CDP-DG). The resulting compound reacts with a glycerol 3-phosphate through a CDP-diacylglycerol-glycerol-3-phosphate 3-phosphatidyltransferase resulting in the release of cytidine monophosphate and phosphatidylglycerophosphate (PGP). PGP reacts with phosphatidylglycerophosphatase GEP4 resulting in the release of phosphatidylglycerol (PG). PG reacts with a CDP-DG through a cardiolipin synthase resulting in the release of CL and cytidine monophosphate. Cardiolipin remodelling begins with the removal of an acyl chain to form 1-monolysocardiolipin (1-MLCL) via the lipase Cld1p. This is followed by the enzyme Taz1p transferring an acyl chain from a phospholipid (e.g. phosphatidylcholine) to reform cardiolipin.

Proteins
Glycerol-3-phosphate O-acyltransferase 2 (GPT2, P36148); Glycerol-3-phosphate O-acyltransferase 1 (SCT1, P32784); acyl-CoA:lyso-phospholipid acyltransferase (ALE1, Q08548); Probable 1-acyl-sn-glycerol-3-phosphate acyltransferase (SLC1, P33333); Lipase 4 (TGL4, P36165); Lysophosphatidic acid:oleoyl-CoA acyltransferase 1 (LOA1, Q06508); Lipase 5 (TGL5, Q12043); CDP-diacylglycerol--glycerol-3-phosphate 3-phosphatidyltransferase (PGS1, P25578); Phosphatidate cytidylyltransferase, mitochondrial (TAM41, P53230); Phosphatidylglycerophosphatase GEP4, mitochondrial (GEP4, P38812); Protein UPS1, mitochondrial (UPS1, Q05776); Mitochondrial distribution and morphology protein 34 (MDM34, P53083); Phosphatidate cytidylyltransferase (CDS1, P38221); Mitochondrial distribution and morphology protein 35 (MDM35, O60200); Maintenance of mitochondrial morphology protein 1 (MMM1, P41800); Mitochondrial distribution and morphology protein 10 (MDM10, P18409); Mitochondrial distribution and morphology protein 12 (MDM12, Q92328); Cardiolipin synthase (CMP-forming) (CRD1, Q07560); lipase Cldp1 (CENPK1137D_3078, N1P9W4); transacylase Taz1p (CENPK1137D_1833, N1NWI7)

Metabolites
(2E)-Hexadecenoyl-CoA; 1-MLCL(0:0/16:0/16:0/16:0); 1-palmitoylglycerol 3-phosphate; 2-MLCL(16:0/16:0/16:0/0:0); CDP-DG(10:0/14:1(11Z)); CDP-DG(15:0/27:0); CL(10:0/14:1(11Z)/15:0/27:0); Coenzyme A; Cytidine monophosphate; Cytidine triphosphate; Glycerol 3-phosphate; Glycerone phosphate; Hydrogen Ion; NADP; NADPH; PA(10:0/14:1(11Z)); PG(16:0/16:0); PGP(16:0/16:0); Palmityl-CoA; Phosphate; Pyrophosphate; Water

Reactions
1. Hydrogen Ion + Glycerone phosphate + NADPH => NADP + Glycerol 3-phosphate
2. (2E)-Hexadecenoyl-CoA + Glycerol 3-phosphate => Coenzyme A + 1-palmitoylglycerol 3-phosphate; enzyme: Glycerol-3-phosphate O-acyltransferase (GPT2, SCT1)
3. Palmityl-CoA + 1-palmitoylglycerol 3-phosphate => Coenzyme A + PA(10:0/14:1(11Z)); enzyme: oleoyl-CoA: lysophosphatidate acyltransferase (LOA1, ALE1, TGL4, SLC1, TGL5)
4. Transport: PA(10:0/14:1(11Z)) [Endoplasmic Reticulum] => PA(10:0/14:1(11Z)) [Mitochondrial Outer Membrane]; transporter: ERMES COMPLEX (MMM1, MDM12, MDM10, MDM34)
5. Transport: PA(10:0/14:1(11Z)) [Mitochondrial Outer Membrane] => PA(10:0/14:1(11Z)) [Inner Membrane]; transporter: Ups1/Mdm35p heterodimer (UPS1, MDM35)
6. Cytidine triphosphate + Hydrogen Ion + PA(10:0/14:1(11Z)) => CDP-DG(10:0/14:1(11Z)) + Pyrophosphate; enzyme: Phosphatidate cytidylyltransferase (CDS1, TAM41); EC 2.7.7.41
7. CDP-DG(10:0/14:1(11Z)) + Glycerol 3-phosphate => Cytidine monophosphate + PGP(16:0/16:0) + Hydrogen Ion; enzyme: CDP-diacylglycerol--glycerol-3-phosphate 3-phosphatidyltransferase (PGS1); EC 2.7.8.5
8. Water + PGP(16:0/16:0) => PG(16:0/16:0) + Phosphate; enzyme: Phosphatidylglycerophosphatase GEP4, mitochondrial (GEP4); EC 3.1.3.27
9. CDP-DG(15:0/27:0) + PG(16:0/16:0) => Cytidine monophosphate + CL(10:0/14:1(11Z)/15:0/27:0) + Hydrogen Ion; enzyme: Cardiolipin synthase (CMP-forming) (CRD1); EC 2.7.8.41
10. CL(10:0/14:1(11Z)/15:0/27:0) => CL(10:0/14:1(11Z)/15:0/27:0) (the change is not specified)
11. CL(10:0/14:1(11Z)/15:0/27:0) => 1-MLCL(0:0/16:0/16:0/16:0); enzyme: lipase Cldp1 (CENPK1137D_3078)
12. 1-MLCL(0:0/16:0/16:0/16:0) => 2-MLCL(16:0/16:0/16:0/0:0)
13. 2-MLCL(16:0/16:0/16:0/0:0) => 2-MLCL(16:0/16:0/16:0/0:0) (the change is not specified)
14. 2-MLCL(16:0/16:0/16:0/0:0) => CL(10:0/14:1(11Z)/15:0/27:0); enzyme: transacylase Taz1p (CENPK1137D_1833)

References
PMID 8196651, PMID 7961476, PMID 15210723, PMID 7476212, PMID 8789261, PMID 9169874, PMID 11544256, PMID 8196765, PMID 24374639, PMID 7608137, PMID 1332308, PMID 8972579, PMID 8203164